One subsystem of AAA023D18_SEED_model (joshamilton/Hamilton_acI_2017), a genome-scale metabolic model of an organism or community that the file does not name: 5 reactions and 6 genes.
The model file names no subsystems; reactions are grouped by the subsystem or pathway that their identifiers have in BiGG, VMH, KEGG or MetaCyc, so a group may be only a fragment of its pathway.

1. L-aspartate oxidase, EC 1.4.3.16
   L-Aspartate + O2 -> H+ + Iminoaspartate + H2O2  (cytosol_0)
   Genes: AAA023D18_CDS_759

2. Nicotinate D-ribonucleoside:orthophosphate ribosyltransferase, EC 2.4.2.1
   Nicotinate D-ribonucleoside + Phosphate <-> Ribose 1-phosphate + Niacin  (cytosol_0)
   Genes: AAA023D18_CDS_1158

3. N-Ribosylnicotinamide:orthophosphate ribosyltransferase, EC 2.4.2.1
   Phosphate + N-Ribosylnicotinamide <-> Ribose 1-phosphate + Nicotinamide  (cytosol_0)
   Genes: AAA023D18_CDS_1158

4. NADPH:NAD+ oxidoreductase (B-specific), EC 1.6.1.2
   NAD + NADPH <-> NADP + NADH  (cytosol_0)
   Genes: (AAA023D18_CDS_1376 or AAA023D18_CDS_1377) or AAA023D18_CDS_1375

5. Nicotinate-nucleotide:pyrophosphate phosphoribosyltransferase, EC 2.4.2.19
   Quinolinate + 2 H+ + PRPP -> CO2 + Nicotinate ribonucleotide + PPi  (cytosol_0)
   Genes: AAA023D18_CDS_758

Genes: AAA023D18_CDS_759, AAA023D18_CDS_1158, AAA023D18_CDS_1376, AAA023D18_CDS_1377, AAA023D18_CDS_1375, AAA023D18_CDS_758

Subsystem: Nicotinate and nicotinamide metabolism